One subsystem of Lactobacillus brevis strain TMW 1.2108 (Tjmoutinho/Lactobacillus), a genome-scale metabolic model of Levilactobacillus brevis: 5 reactions and 11 genes.
The model file names no subsystems; reactions are grouped by the subsystem or pathway that their identifiers have in BiGG, VMH, KEGG or MetaCyc, so a group may be only a fragment of its pathway.

reaction | equation | compartment | EC | gene rule | PMID
glycerol:NAD+ 2-oxidoreductase | NAD + Glycerol <-> NADH + H+ + Glycerone | cytosol | 1.1.1.6 | 1580__SBML_DOTwSBML_DOT__peg_._2421 or 1580__SBML_DOTwSBML_DOT__peg_._2421 | -
ATP:glycerol 3-phosphotransferase | ATP + Glycerol <-> ADP + H+ + Glycerol-3-phosphate | cytosol | 2.7.1.30 | 1580__SBML_DOTwSBML_DOT__peg_._1244 or 1580__SBML_DOTwSBML_DOT__peg_._302 | -
Glycerol:NAD+ oxidoreductase | NAD + Glycerol <-> NADH + H+ + D-Glyceraldehyde | cytosol | 1.1.1.-, 1.1.1.1, 1.1.1.21 | 1580__SBML_DOTwSBML_DOT__peg_._1118 or 1580__SBML_DOTwSBML_DOT__peg_._1275 or 1580__SBML_DOTwSBML_DOT__peg_._1276 or 1580__SBML_DOTwSBML_DOT__peg_._169 or 1580__SBML_DOTwSBML_DOT__peg_._2543 or 1580__SBML_DOTwSBML_DOT__peg_._320 | -
D-Glyceraldehyde:NAD+ oxidoreductase | H2O + NAD + D-Glyceraldehyde -> NADH + 2 H+ + Glycerate | cytosol | 1.2.1.3 | 1580__SBML_DOTwSBML_DOT__peg_._137 | -
propane-1,3-diol:NAD+ 1-oxidoreductase | NAD + 1,3-Propanediol <-> NADH + H+ + 3-Hydroxypropanal | cytosol | 1.1.1.202 | 1580__SBML_DOTwSBML_DOT__peg_._2451 or 1580__SBML_DOTwSBML_DOT__peg_._2451 | -

Genes: 1580__SBML_DOTwSBML_DOT__peg_._2421, 1580__SBML_DOTwSBML_DOT__peg_._1244, 1580__SBML_DOTwSBML_DOT__peg_._302, 1580__SBML_DOTwSBML_DOT__peg_._1118, 1580__SBML_DOTwSBML_DOT__peg_._1275, 1580__SBML_DOTwSBML_DOT__peg_._1276, 1580__SBML_DOTwSBML_DOT__peg_._169, 1580__SBML_DOTwSBML_DOT__peg_._2543, 1580__SBML_DOTwSBML_DOT__peg_._320, 1580__SBML_DOTwSBML_DOT__peg_._2451, 1580__SBML_DOTwSBML_DOT__peg_._137

Subsystem: Glycerolipid metabolism